A KEGG organism pathway
Organism: Rhodococcus sp. H-CA8f (Prokaryotes > Bacteria > Actinomycetota > Rhodococcus)
The steps and any description are KEGG's general ones. This genome's genes are matched to them by orthology.
Only part of this genome's gene assignments is listed here.

## Reaction sequence 1
(1) Catechol => cis,cis-Muconate. Catechol + Oxygen <=> cis,cis-Muconate (R00817, EC 1.13.11.1). Catalysed by catechol 1,2-dioxygenase: catA (CPI83_03145).
(2) cis,cis-Muconate <=> (S)-5-Oxo-2,5-dihydrofuran-2-acetate (R06989, EC 5.5.1.1). Catalysed by muconate cycloisomerase: CPI83_03150.
(3) (S)-5-Oxo-2,5-dihydrofuran-2-acetate <=> 2-Oxo-2,3-dihydrofuran-5-acetate (R06990, EC 5.3.3.4). Catalysed by muconolactone D-isomerase: catC (CPI83_03155).
(4) 2-Oxo-2,3-dihydrofuran-5-acetate => 3-Oxoadipate. 2-Oxo-2,3-dihydrofuran-5-acetate + H2O <=> 3-Oxoadipate (R02991, EC 3.1.1.24). Catalysed by 3-oxoadipate enol-lactonase / 4-carboxymuconolactone decarboxylase: CPI83_03805.

## Further reactions
* Cyclohexane-1-carboxylate => trans-4-Hydroxycyclohexanecarboxylate. Cyclohexane-1-carboxylate + 2 Reduced ferredoxin + Oxygen + 2 H+ <=> trans-4-Hydroxycyclohexanecarboxylate + 2 Oxidized ferredoxin + H2O (R13327, EC 1.14.15.40). Catalysed by 3-phenylpropionate/trans-cinnamate dioxygenase ferredoxin reductase component: CPI83_11115, CPI83_25090.
* 2-Hydroxy-2,4-pentadienoate => 4-Hydroxy-2-oxopentanoate. 2-Hydroxy-2,4-pentadienoate + H2O <=> 4-Hydroxy-2-oxopentanoate (R02601, EC 4.2.1.80). Catalysed by 2-keto-4-pentenoate hydratase: CPI83_01370, CPI83_25145.
* 4-Hydroxy-2-oxopentanoate => Acetaldehyde + Pyruvate. Acetaldehyde + Pyruvate <=> 4-Hydroxy-2-oxopentanoate (R00750, EC 4.1.3.39). Catalysed by 4-hydroxy 2-oxovalerate aldolase: dmpG (CPI83_01360), dmpG (CPI83_25135).
* Acetaldehyde <=> Acetyl-CoA. Acetaldehyde + CoA + NAD+ <=> Acetyl-CoA + NADH + H+ (R00228, EC 1.2.1.10). Catalysed by acetaldehyde dehydrogenase: CPI83_01365, CPI83_25140.
* 2-Hydroxymuconate semialdehyde => 2-Hydroxymuconate. 2-Hydroxymuconate semialdehyde + NAD+ + H2O <=> 2-Hydroxymuconate + NADH + H+ (R02762, EC 1.2.1.85). Catalysed by aminomuconate-semialdehyde/2-hydroxymuconate-6-semialdehyde dehydrogenase: CPI83_26550.
* gamma-Oxalocrotonate => 2-Hydroxy-2,4-pentadienoate. gamma-Oxalocrotonate <=> 2-Hydroxy-2,4-pentadienoate + CO2 (R02602, EC 4.1.1.77). Catalysed by 2-oxo-3-hexenedioate decarboxylase: CPI83_26545.
* 2-Maleylacetate => 3-Oxoadipate. 3-Oxoadipate + NAD+ <=> 2-Maleylacetate + NADH + H+ (R02988, EC 1.3.1.32). Catalysed by maleylacetate reductase: CPI83_01110, CPI83_24865.
* 3-Oxoadipyl-CoA => Succinyl-CoA + Acetyl-CoA. Succinyl-CoA + Acetyl-CoA <=> CoA + 3-Oxoadipyl-CoA (R00829, EC 2.3.1.16). Catalysed by acetyl-CoA acyltransferase: CPI83_02080, CPI83_02800, CPI83_04370, CPI83_04815, CPI83_04825, CPI83_15695, CPI83_22075, CPI83_24615, CPI83_24780, CPI83_28180.
* 2-Maleylacetate => 3-Oxoadipate. 3-Oxoadipate + NADP+ <=> 2-Maleylacetate + NADPH + H+ (R02989, EC 1.3.1.32). Catalysed by maleylacetate reductase: CPI83_01110, CPI83_24865.
* 3,4-Dihydroxybenzoate => 3-Carboxy-cis,cis-muconate. 3,4-Dihydroxybenzoate + Oxygen <=> 3-Carboxy-cis,cis-muconate (R01631, EC 1.13.11.3). Catalysed by protocatechuate 3,4-dioxygenase, alpha subunit: pcaG (CPI83_03815); protocatechuate 3,4-dioxygenase, beta subunit: pcaH (CPI83_03820).
* 3-Carboxy-cis,cis-muconate => 2-Carboxy-2,5-dihydro-5-oxofuran-2-acetate. 2-Carboxy-2,5-dihydro-5-oxofuran-2-acetate <=> 3-Carboxy-cis,cis-muconate (R03307, EC 5.5.1.2). Catalysed by 3-carboxy-cis,cis-muconate cycloisomerase: pcaB (CPI83_03810).
* 2-Carboxy-2,5-dihydro-5-oxofuran-2-acetate <=> 2-Oxo-2,3-dihydrofuran-5-acetate. 2-Carboxy-2,5-dihydro-5-oxofuran-2-acetate <=> 2-Oxo-2,3-dihydrofuran-5-acetate + CO2 (R03470, EC 4.1.1.44). Catalysed by 4-carboxymuconolactone decarboxylase: CPI83_09035, CPI83_13150; 3-oxoadipate enol-lactonase / 4-carboxymuconolactone decarboxylase: CPI83_03805.
* 4-Hydroxybenzoate <=> 3,4-Dihydroxybenzoate. 4-Hydroxybenzoate + Oxygen + NADPH + H+ <=> 3,4-Dihydroxybenzoate + NADP+ + H2O (R01298, EC 1.14.13.2). Catalysed by p-hydroxybenzoate 3-monooxygenase: CPI83_02285.
* Pimeloyl-CoA => 6-Carboxyhex-2-enoyl-CoA. Pimeloyl-CoA + NAD+ <=> 6-Carboxyhex-2-enoyl-CoA + NADH + H+ (R05311, EC 1.3.1.62). Catalysed by pimeloyl-CoA dehydrogenase large subunit: CPI83_09830; pimeloyl-CoA dehydrogenase small subunit: CPI83_05245.
* 3-Hydroxypimeloyl-CoA => 3-Oxopimeloyl-CoA. 3-Hydroxypimeloyl-CoA + NAD+ <=> 3-Oxopimeloyl-CoA + NADH + H+ (R05305, EC 1.1.1.35). Catalysed by 3-hydroxyacyl-CoA dehydrogenase / enoyl-CoA hydratase / 3-hydroxybutyryl-CoA epimerase: CPI83_26950.
* 3-Oxopimeloyl-CoA => Glutaryl-CoA. 3-Oxopimeloyl-CoA + CoA <=> Glutaryl-CoA + Acetyl-CoA (R05586, EC 2.3.1.16). Catalysed by acetyl-CoA acyltransferase: CPI83_02080, CPI83_02800, CPI83_04370, CPI83_04815, CPI83_04825, CPI83_15695, CPI83_22075, CPI83_24615, CPI83_24780, CPI83_28180.
* Glutaryl-CoA => Crotonoyl-CoA. Glutaryl-CoA + Electron-transferring flavoprotein <=> Crotonoyl-CoA + Reduced electron-transferring flavoprotein + CO2 (R02488, EC 1.3.8.6). Catalysed by glutaryl-CoA dehydrogenase: CPI83_05995.
* Crotonoyl-CoA => (S)-3-Hydroxybutanoyl-CoA. (S)-3-Hydroxybutanoyl-CoA <=> Crotonoyl-CoA + H2O (R03026, EC 4.2.1.17). Catalysed by enoyl-CoA hydratase: CPI83_10435, CPI83_17745; 3-hydroxyacyl-CoA dehydrogenase / enoyl-CoA hydratase / 3-hydroxybutyryl-CoA epimerase: CPI83_26950.
* (S)-3-Hydroxybutanoyl-CoA => Acetoacetyl-CoA. (S)-3-Hydroxybutanoyl-CoA + NADP+ <=> Acetoacetyl-CoA + NADPH + H+ (R01976, EC 1.1.1.157). Catalysed by 3-hydroxybutyryl-CoA dehydrogenase: CPI83_01860, CPI83_02450, CPI83_05300, CPI83_21305.
* Acetoacetyl-CoA => Acetyl-CoA. 2 Acetyl-CoA <=> CoA + Acetoacetyl-CoA (R00238, EC 2.3.1.16, 2.3.1.9). Catalysed by acetyl-CoA C-acetyltransferase: CPI83_03795, CPI83_04300, CPI83_04415, CPI83_07760, CPI83_07765, CPI83_08490, CPI83_08930, CPI83_10735, CPI83_23240, CPI83_23665, CPI83_24590, CPI83_26850, CPI83_26955, CPI83_27860; acetyl-CoA acyltransferase: CPI83_02080, CPI83_02800, CPI83_04370, CPI83_04815, CPI83_04825, CPI83_15695, CPI83_22075, CPI83_24615, CPI83_24780, CPI83_28180.

This pathway is Benzoate degradation - Rhodococcus sp. H-CA8f.
KEGG pathway rhoh00362
Class: Metabolism > Xenobiotics biodegradation and metabolism

## Modules complete in this genome
* Catechol ortho-cleavage, catechol => 3-oxoadipate (M00568)
